Glutathione metabolism in Hahella chejuensis (strain KCTC 2396)
Subsystem of Path2Models BMID000000141865, a genome-scale metabolic model of Hahella chejuensis (strain KCTC 2396). It holds 20 reactions and 39 genes.
The model assigns no subsystems; reactions are grouped by the KEGG pathway of their KEGG reaction, so a group may be only a fragment of its pathway. Arrows are two-way because the pipeline did not curate directions.

1. D-glucose-6-phosphate:NADP+ 1-oxidoreductase (MNXR2456_i), EC 1.1.1.49
   H(+) + 6-O-phosphono-D-glucono-1,5-lactone + NADPH <=> NADP(+) + beta-D-glucose 6-phosphate(2-)  (intracellular)
   Genes: HCH_00347 or MetaCyc_GHAL_337_MONOMER
   KEGG R00835, R02736

2. Isocitrate:NADP+ oxidoreductase (decarboxylating) (MNXR31729_i), EC 1.1.1.42
   CO(2) + 2-oxoglutarate + NADPH <=> NADP(+) + isocitrate(3-)  (intracellular)
   Genes: HCH_02336 or HCH_03212
   KEGG R00267

3. glutathione:NADP+ oxidoreductase (MNXR2826_i), EC 1.6.4.2, 1.8.1.7
   H(+) + glutathione disulfide(2-) + NADPH <=> NADP(+) + 2 glutathione  (intracellular)
   Genes: HCH_03925 or MetaCyc_GHAL_3758_MONOMER
   KEGG R00115

4. glutathione:hydrogen-peroxide oxidoreductase (MNXR2828_i), EC 1.11.1.9
   hydrogen peroxide + 2 glutathione <=> glutathione disulfide(2-) + 2 H2O  (intracellular)
   Genes: HCH_00110 or HCH_00491 or HCH_02304 or MetaCyc_GHAL_109_MONOMER or MetaCyc_GHAL_476_MONOMER or MetaCyc_GHAL_2232_MONOMER
   KEGG R00274

5. glutathione:lipid-hydroperoxide oxidoreductase (MNXR59453_i), EC 1.11.1.12
   lipid + glutathione disulfide(2-) + 2 H2O <=> alkyl hydroperoxide + 2 glutathione  (intracellular)
   Genes: MetaCyc_GHAL_109_MONOMER or MetaCyc_GHAL_476_MONOMER or MetaCyc_GHAL_2232_MONOMER
   KEGG R03167

6. gamma-L-glutamyl-L-cysteine:glycine ligase (ADP-forming) (MNXR2832_i), EC 6.3.2.3
   H(+) + glutathione + ADP + phosphate <=> glycine + ATP + L-gamma-glutamyl-L-cysteinate(1-)  (intracellular)
   Genes: HCH_00547 or MetaCyc_GHAL_752_MONOMER or MetaCyc_GHAL_2513_MONOMER or MetaCyc_GHAL_3565_MONOMER or MetaCyc_GHAL_530_MONOMER
   KEGG R00497

7. L-glutamate:L-cysteine gamma-ligase (ADP-forming) (MNXR32879_i), EC 6.3.2.2
   H(+) + L-gamma-glutamyl-L-cysteinate(1-) + ADP + phosphate <=> ATP + L-cysteine zwitterion + L-glutamate  (intracellular)
   Genes: HCH_06422 or MetaCyc_GHAL_6222_MONOMER
   KEGG R00894

8. L-cysteinylglycine dipeptidase (MNXR718_i), EC 3.4.11.1, 3.4.11.2, 3.4.11.23, 3.4.13.-, 3.4.13.18, 3.4.13.3
   H2O + L-cysteinylglycine <=> glycine + L-cysteine zwitterion  (intracellular)
   Genes: HCH_04587 or HCH_01931 or HCH_00218 or MetaCyc_GHAL_211_MONOMER
   KEGG R00899

9. R04951 (MNXR15854_i), EC 3.4.11.1, 3.4.11.2, 3.4.11.23, 3.4.13.-
   H2O + R-S-Cysteinylglycine <=> S-alkyl-L-cysteine + glycine  (intracellular)
   Genes: HCH_04587 or HCH_01931 or HCH_00218
   KEGG R04951

10. (5-Glutamyl)-peptide:amino-acid 5-glutamyltransferase (MNXR48635_i), EC 2.3.2.2
   H2O + R-S-Glutathione <=> H(+) + R-S-Cysteinylglycine + L-glutamate  (intracellular)
   Genes: HCH_06798
   KEGG R03916

11. glutathione gamma-glutamylaminopeptidase (MNXR31648_i), EC 2.3.2.2, 3.4.11.4, 3.4.19.13
   H2O + glutathione <=> L-cysteinylglycine + L-glutamate  (intracellular)
   Genes: HCH_06798
   KEGG R00494

12. glutathione:L-amino-acid 5-glutamyltransferase (MNXR54737_i), EC 2.3.2.2
   H(+) + an L-amino acid + glutathione <=> 5-L-glutamyl amino acid + L-cysteinylglycine  (intracellular)
   Genes: HCH_06798 or MetaCyc_GHAL_6578_MONOMER
   KEGG R01262

13. (5-L-Glutamyl)-L-amino-acid 5-glutamyltransferase (cyclizing) (MNXR54280_i), EC 2.3.2.4
   H(+) + an L-amino acid + 5-oxo-L-prolinate <=> 5-L-glutamyl amino acid  (intracellular)
   KEGG R03749

14. 5-oxo-L-proline amidohydrolase (ATP-hydrolysing) (MNXR33124_i), EC 3.5.2.9
   2 H2O + ATP + 5-oxo-L-prolinate <=> H(+) + ADP + L-glutamate + phosphate  (intracellular)
   Genes: HCH_06431 or MetaCyc_GHAL_6231_MONOMER
   KEGG R00251

15. RX:glutathione R-transferase (MNXR51629_i), EC 2.5.1.18
   hexyl group + R-S-Glutathione <=> glutathione + RX  (intracellular)
   Genes: HCH_01621 or HCH_03323 or HCH_03794 or HCH_06285 or HCH_06415 or HCH_06491 or HCH_06697 or HCH_06725
   KEGG R03522

16. gamma-L-glutamyl-L-cysteinyl-glycine:spermidine ligase (ADP-forming) (MNXR2823_i), EC 6.3.1.8, 6.3.1.9
   H(+) + glutathionylspermidinium(2+) + ADP + phosphate <=> spermidine(3+) + ATP + glutathione  (intracellular)
   Genes: MetaCyc_GHAL_6393_MONOMER
   KEGG R01917

17. S-adenosylmethioninamine:putrescine 3-aminopropyltransferase (MNXR4892_i), EC 2.5.1.16
   H(+) + spermidine(3+) + 5'-S-methyl-5'-thioadenosine <=> putrescine + S-adenosylmethioninaminium  (intracellular)
   Genes: HCH_06404 or MetaCyc_GHAL_681_MONOMER or MetaCyc_GHAL_6205_MONOMER
   KEGG R01920

18. S-adenosylmethioninamine:spermidine 3-aminopropyltransferase (MNXR4895_i), EC 2.5.1.16, 2.5.1.22
   H(+) + 5'-S-methyl-5'-thioadenosine + spermine(4+) <=> spermidine(3+) + S-adenosylmethioninaminium  (intracellular)
   Genes: HCH_06404
   KEGG R02869

19. S-adenosylmethioninamine:cadaverine 3-aminopropyltransferase (MNXR60752_i), EC 2.5.1.16
   H(+) + 5'-S-methyl-5'-thioadenosine + aminopropylcadaverine <=> S-adenosylmethioninaminium + cadaverine  (intracellular)
   Genes: HCH_06404
   KEGG R08359

20. 6-phospho-D-gluconate:NADP+ 2-oxidoreductase (decarboxylating) (MNXR2793_i), EC 1.1.1.-, 1.1.1.44
   CO(2) + D-ribulose 5-phosphate(2-) + NADPH <=> 6-phosphonatooxy-D-gluconate + NADP(+)  (intracellular)
   KEGG R01528